Cysteine and methionine metabolism - Streptococcus dysgalactiae subsp. equisimilis ATCC 12394
KEGG pathway sdg00270
Organism: Streptococcus dysgalactiae subsp. equisimilis ATCC 12394 (Prokaryotes > Bacteria > Bacilli > Streptococcus)
Projected from a reference pathway through KEGG orthologs, so not all of it need apply to this organism.
Class: Metabolism > Amino acid metabolism

Cysteine biosynthesis, serine => cysteine (module M00021, complete in this genome)
1) L-Serine <=> O-Acetyl-L-serine. L-Serine + Acetyl-CoA <=> O-Acetyl-L-serine + CoA (R00586, EC 2.3.1.30). Catalysed by serine O-acetyltransferase: SDE12394_01180.
2) O-Acetyl-L-serine + Hydrogen sulfide => L-Cysteine. O-Acetyl-L-serine + Hydrogen sulfide <=> L-Cysteine + Acetate (R00897, EC 2.5.1.47). Catalysed by cysteine synthase: SDE12394_08430.

Cysteine biosynthesis, methionine => cysteine (module M00609, partly present)
1) L-Methionine => S-Adenosyl-L-methionine. Orthophosphate + Diphosphate + S-Adenosyl-L-methionine <=> ATP + L-Methionine + H2O (R00177, EC 2.5.1.6). Catalysed by S-adenosylmethionine synthetase: SDE12394_07345.
2) S-Adenosyl-L-methionine => S-Adenosyl-L-homocysteine. Reaction R10404. No gene is listed for this step.
3) S-Adenosyl-L-homocysteine => S-Ribosyl-L-homocysteine. S-Adenosyl-L-homocysteine + H2O <=> S-Ribosyl-L-homocysteine + Adenine (R00194, EC 3.2.2.9). Catalysed by adenosylhomocysteine nucleosidase: SDE12394_02365.
4) S-Ribosyl-L-homocysteine => L-Homocysteine. S-Ribosyl-L-homocysteine <=> (S)-4,5-Dihydroxypentane-2,3-dione + L-Homocysteine (R01291, EC 4.4.1.21). Catalysed by S-ribosylhomocysteine lyase: SDE12394_08530.
5) L-Homocysteine => L-Cystathionine. Reaction R10305. No gene is listed for this step.
6) L-Cystathionine <=> L-Cysteine. Reaction R01001. No gene is listed for this step.

Further reactions
  5'-Methylthioadenosine => 5-Methylthio-D-ribose. 5'-Methylthioadenosine + H2O <=> Adenine + 5-Methylthio-D-ribose (R01401, EC 3.2.2.9). Catalysed by adenosylhomocysteine nucleosidase: SDE12394_02365.
  L-Aspartate => 4-Phospho-L-aspartate. ATP + L-Aspartate <=> ADP + 4-Phospho-L-aspartate (R00480, EC 2.7.2.4). Catalysed by aspartate kinase: SDE12394_01490.
  4-Phospho-L-aspartate => L-Aspartate 4-semialdehyde. L-Aspartate 4-semialdehyde + Orthophosphate + NADP+ <=> 4-Phospho-L-aspartate + NADPH + H+ (R02291, EC 1.2.1.11). Catalysed by aspartate-semialdehyde dehydrogenase: SDE12394_05740.
  L-Aspartate 4-semialdehyde <=> L-Homoserine. L-Homoserine + NAD+ <=> L-Aspartate 4-semialdehyde + NADH + H+ (R01773, EC 1.1.1.3). Catalysed by homoserine dehydrogenase: SDE12394_04855.
  L-Aspartate 4-semialdehyde <=> L-Homoserine. L-Homoserine + NADP+ <=> L-Aspartate 4-semialdehyde + NADPH + H+ (R01775, EC 1.1.1.3). Catalysed by homoserine dehydrogenase: SDE12394_04855.
  S-Adenosyl-L-methionine => S-Adenosyl-L-homocysteine. S-Adenosyl-L-methionine + DNA cytosine <=> S-Adenosyl-L-homocysteine + 5-Methylcytosine in DNA (R04858, EC 2.1.1.37). Catalysed by DNA (cytosine-5)-methyltransferase 1: SDE12394_04580, SDE12394_07035.
  2-Oxobutanoate <=> (S)-2-Aminobutanoate. (S)-2-Aminobutanoate + 2-Oxoglutarate <=> 2-Oxobutanoate + L-Glutamate (R10991, EC 2.6.1.42). Catalysed by branched-chain amino acid aminotransferase: SDE12394_06140.
  Mercaptopyruvate => 3-Mercaptolactate. 3-Mercaptolactate + NAD+ <=> Mercaptopyruvate + NADH + H+ (R03104, EC 1.1.1.27). Catalysed by L-lactate dehydrogenase: ldh (SDE12394_05135).
  L-Serine => Dehydroalanine. L-Serine <=> Dehydroalanine + H2O (R00590, EC 4.3.1.17). Catalysed by L-serine dehydratase: SDE12394_10905, SDE12394_10910.
  O-Phospho-L-serine <=> 3-Phosphonooxypyruvate. O-Phospho-L-serine + 2-Oxoglutarate <=> 3-Phosphonooxypyruvate + L-Glutamate (R04173, EC 2.6.1.52). Catalysed by phosphoserine aminotransferase: SDE12394_02200.
  O-Phospho-L-serine => L-Cysteine. O-Phospho-L-serine + Hydrogen sulfide <=> L-Cysteine + Orthophosphate (R07274, EC 2.5.1.47). Catalysed by cysteine synthase: SDE12394_08430.
  L-Methionine S-oxide => L-Methionine. L-Methionine + Thioredoxin disulfide + H2O <=> L-Methionine S-oxide + Thioredoxin (R02025, EC 1.8.4.14). Catalysed by L-methionine (R)-S-oxide reductase: SDE12394_07365.

Modules complete in this genome
  Cysteine biosynthesis, serine => cysteine (M00021)
